A KEGG organism pathway
Organism: Helicobacter pylori Rif2 (Prokaryotes > Bacteria > Campylobacterota > Helicobacter)
Genes are placed on KEGG's reference pathway by orthology. The organism may not use every step.
Only part of this genome's gene assignments is listed here.

[Reaction sequence 1]
Step 1: Sedoheptulose 7-phosphate <=> D-glycero-beta-D-manno-Heptose 7-phosphate (R05645, EC 5.3.1.28). Catalysed by D-sedoheptulose 7-phosphate isomerase: C730_04400.
Step 2: D-glycero-beta-D-manno-Heptose 7-phosphate => D-glycero-beta-D-manno-Heptose 1,7-bisphosphate. ATP + D-glycero-beta-D-manno-Heptose 7-phosphate <=> ADP + D-glycero-beta-D-manno-Heptose 1,7-bisphosphate (R05646, EC 2.7.1.167). Catalysed by D-beta-D-heptose 7-phosphate kinase / D-beta-D-heptose 1-phosphate adenosyltransferase: C730_04405.
Step 3: D-glycero-beta-D-manno-Heptose 1,7-bisphosphate => D-glycero-beta-D-manno-Heptose 1-phosphate. D-glycero-beta-D-manno-Heptose 1,7-bisphosphate + H2O <=> D-glycero-beta-D-manno-Heptose 1-phosphate + Orthophosphate (R05647, EC 3.1.3.82). Catalysed by D-glycero-D-manno-heptose 1,7-bisphosphate phosphatase: C730_04415.
Step 4: D-glycero-beta-D-manno-Heptose 1-phosphate => ADP-D-glycero-beta-D-manno-heptose. ATP + D-glycero-beta-D-manno-Heptose 1-phosphate <=> Diphosphate + ADP-D-glycero-beta-D-manno-heptose (R05644, EC 2.7.7.70). Catalysed by D-beta-D-heptose 7-phosphate kinase / D-beta-D-heptose 1-phosphate adenosyltransferase: C730_04405.
Step 5: ADP-D-glycero-beta-D-manno-heptose <=> ADP-L-glycero-beta-D-manno-heptose (R05176, EC 5.1.3.20). Catalysed by ADP-L-glycero-D-manno-heptose 6-epimerase: C730_04410.

[Reaction sequence 2]
Step 1: D-Ribulose 5-phosphate <=> D-Arabinose 5-phosphate. D-Arabinose 5-phosphate <=> D-Ribulose 5-phosphate (R01530, EC 5.3.1.13). Catalysed by arabinose-5-phosphate isomerase: C730_07400.
Step 2: D-Arabinose 5-phosphate => 3-Deoxy-D-manno-octulosonate 8-phosphate. 3-Deoxy-D-manno-octulosonate 8-phosphate + Orthophosphate <=> Phosphoenolpyruvate + D-Arabinose 5-phosphate + H2O (R03254, EC 2.5.1.55). Catalysed by 2-dehydro-3-deoxyphosphooctonate aldolase (KDO 8-P synthase): C730_00015.
Step 3: 3-Deoxy-D-manno-octulosonate 8-phosphate => 3-Deoxy-D-manno-octulosonate. 3-Deoxy-D-manno-octulosonate 8-phosphate + H2O <=> 3-Deoxy-D-manno-octulosonate + Orthophosphate (R03350, EC 3.1.3.45). Catalysed by 3-deoxy-D-manno-octulosonate 8-phosphate phosphatase (KDO 8-P phosphatase): C730_08135.
Step 4: 3-Deoxy-D-manno-octulosonate => CMP-3-deoxy-D-manno-octulosonate. CTP + 3-Deoxy-D-manno-octulosonate <=> Diphosphate + CMP-3-deoxy-D-manno-octulosonate (R03351, EC 2.7.7.38). Catalysed by 3-deoxy-manno-octulosonate cytidylyltransferase (CMP-KDO synthetase): C730_01160.

[Reaction sequence 3]
Step 1: GDP-mannose => GDP-4-dehydro-6-deoxy-D-mannose. GDP-mannose <=> GDP-4-dehydro-6-deoxy-D-mannose + H2O (R00888, EC 4.2.1.47). Catalysed by GDPmannose 4,6-dehydratase: C730_00200.
Step 2: GDP-4-dehydro-6-deoxy-D-mannose => GDP-L-fucose. GDP-L-fucose + NADP+ <=> GDP-4-dehydro-6-deoxy-D-mannose + NADPH + H+ (R05692, EC 1.1.1.271). Catalysed by GDP-L-fucose synthase: C730_00205.

[Reaction sequence 4 (genes listed for only part of it)]
Step 1: UDP-N-acetyl-alpha-D-glucosamine => UDP-2-acetamido-2,6-dideoxy-beta-L-arabino-hexos-4-ulose. UDP-N-acetyl-alpha-D-glucosamine <=> UDP-2-acetamido-2,6-dideoxy-beta-L-arabino-hexos-4-ulose + H2O (R09697, EC 4.2.1.115). Catalysed by UDP-N-acetylglucosamine 4,6-dehydratase: C730_04315.
Step 2: UDP-2-acetamido-2,6-dideoxy-beta-L-arabino-hexos-4-ulose => UDP-4-amino-4,6-dideoxy-N-acetyl-beta-L-altrosamine. UDP-4-amino-4,6-dideoxy-N-acetyl-beta-L-altrosamine + 2-Oxoglutarate <=> UDP-2-acetamido-2,6-dideoxy-beta-L-arabino-hexos-4-ulose + L-Glutamate (R09825, EC 2.6.1.92). Catalysed by UDP-4-amino-4,6-dideoxy-L-N-acetyl-beta-L-altrosamine transaminase: C730_01855.
Step 3: UDP-4-amino-4,6-dideoxy-N-acetyl-beta-L-altrosamine => UDP-2,4-bis(acetamido)-2,4,6-trideoxy-beta-L-altropyranose. UDP-4-amino-4,6-dideoxy-N-acetyl-beta-L-altrosamine + Acetyl-CoA <=> UDP-2,4-bis(acetamido)-2,4,6-trideoxy-beta-L-altropyranose + CoA (R09842, EC 2.3.1.202). Catalysed by UDP-4-amino-4,6-dideoxy-N-acetyl-beta-L-altrosamine N-acetyltransferase: C730_01655.
Step 4: UDP-2,4-bis(acetamido)-2,4,6-trideoxy-beta-L-altropyranose => 2,4-Bis(acetamido)-2,4,6-trideoxy-beta-L-altropyranose. UDP-2,4-bis(acetamido)-2,4,6-trideoxy-beta-L-altropyranose + H2O <=> 2,4-Bis(acetamido)-2,4,6-trideoxy-beta-L-altropyranose + UDP (R09834, EC 3.6.1.57). Catalysed by UDP-2,4-diacetamido-2,4,6-trideoxy-beta-L-altropyranose hydrolase: C730_01650.
Step 5: 2,4-Bis(acetamido)-2,4,6-trideoxy-beta-L-altropyranose => Pseudaminic acid. 2,4-Bis(acetamido)-2,4,6-trideoxy-beta-L-altropyranose + Phosphoenolpyruvate + H2O <=> Pseudaminic acid + Orthophosphate (R09841, EC 2.5.1.97). Catalysed by pseudaminic acid synthase: C730_00885.
Step 6: Pseudaminic acid => CMP-pseudaminic acid. Reaction R09843.

[Reaction sequence 5 (genes listed for only part of it)]
Step 1: Sedoheptulose 7-phosphate <=> D-glycero-alpha-D-manno-Heptose 7-phosphate (R09769, EC 5.3.1.28). Catalysed by D-sedoheptulose 7-phosphate isomerase: C730_04400.
Step 2: D-glycero-alpha-D-manno-Heptose 7-phosphate => D-glycero-alpha-D-manno-Heptose 1,7-bisphosphate. Reaction R09770.
Step 3: D-glycero-alpha-D-manno-Heptose 1,7-bisphosphate => D-glycero-alpha-D-manno-Heptose 1-phosphate. D-glycero-alpha-D-manno-Heptose 1,7-bisphosphate + H2O <=> D-glycero-alpha-D-manno-Heptose 1-phosphate + Orthophosphate (R09771, EC 3.1.3.83). Catalysed by D-glycero-D-manno-heptose 1,7-bisphosphate phosphatase: C730_04415.
Step 4: D-glycero-alpha-D-manno-Heptose 1-phosphate => GDP-D-glycero-alpha-D-manno-heptose. Reaction R09772.

[Further reactions]
  UDP-N-acetyl-2-amino-2-deoxy-D-glucuronate => UDP-2-acetamido-2-deoxy-alpha-D-ribo-hex-3-uluronate. UDP-N-acetyl-2-amino-2-deoxy-D-glucuronate + NAD+ <=> UDP-2-acetamido-2-deoxy-alpha-D-ribo-hex-3-uluronate + NADH + H+ (R10140, EC 1.1.1.335). Catalysed by UDP-N-acetyl-2-amino-2-deoxyglucuronate dehydrogenase: C730_03505.
  D-Mannose 1-phosphate <=> GDP-mannose. GTP + D-Mannose 1-phosphate <=> Diphosphate + GDP-mannose (R00885, EC 2.7.7.13). Catalysed by mannose-1-phosphate guanylyltransferase: C730_00195.
  D-Glucose 1-phosphate <=> UDP-glucose. UTP + D-Glucose 1-phosphate <=> Diphosphate + UDP-glucose (R00289, EC 2.7.7.9). Catalysed by UTP--glucose-1-phosphate uridylyltransferase: C730_03345.
  N-Acetyl-alpha-D-glucosamine 1-phosphate => UDP-N-acetyl-alpha-D-glucosamine. UTP + N-Acetyl-alpha-D-glucosamine 1-phosphate <=> Diphosphate + UDP-N-acetyl-alpha-D-glucosamine (R00416, EC 2.7.7.23). Catalysed by bifunctional UDP-N-acetylglucosamine pyrophosphorylase / glucosamine-1-phosphate N-acetyltransferase: glmU (C730_03525).

This pathway is O-Antigen nucleotide sugar biosynthesis - Helicobacter pylori Rif2.
KEGG pathway hei00541
Class: Metabolism > Glycan biosynthesis and metabolism

[Modules complete in this genome]
  CMP-KDO biosynthesis, ribulose-5P => CMP-KDO (M00063)
  ADP-LDmanHep biosynthesis, sedoheptulose-7P => ADP-LDmanHep (M00064)
  GDP-L-Fuc biosynthesis, GDP-Man => GDP-L-Fuc (M01016)
